A KEGG organism pathway
Organism: Campylobacter jejuni subsp. jejuni 00-2538 (Prokaryotes > Bacteria > Campylobacterota > Campylobacter)
Derived from the reference map by orthology, which does not show that the pathway is active here.

## Reaction sequence 1
1) Oxaloacetate + Acetyl-CoA <=> Citrate. Citrate + CoA <=> Acetyl-CoA + H2O + Oxaloacetate (R00351, EC 2.3.3.1). Catalysed by citrate synthase: N565_01710.
2) Citrate <=> Isocitrate. Citrate <=> cis-Aconitate + H2O (R01325, EC 4.2.1.3). Catalysed by aconitate hydratase 2 / 2-methylisocitrate dehydratase: N565_00855. Then: Isocitrate <=> cis-Aconitate + H2O (R01900, EC 4.2.1.3). Catalysed by aconitate hydratase 2 / 2-methylisocitrate dehydratase: N565_00855. Alternatively: Citrate <=> Isocitrate (R01324, EC 4.2.1.3). Catalysed by aconitate hydratase 2 / 2-methylisocitrate dehydratase: N565_00855.
3) Isocitrate => 2-Oxoglutarate. Isocitrate + NADP+ <=> Oxalosuccinate + NADPH + H+ (R01899, EC 1.1.1.42). Catalysed by isocitrate dehydrogenase: N565_00565. Then: Oxalosuccinate <=> 2-Oxoglutarate + CO2 (R00268, EC 1.1.1.42). Catalysed by isocitrate dehydrogenase: N565_00565. Alternatively: Isocitrate + NADP+ <=> 2-Oxoglutarate + CO2 + NADPH + H+ (R00267, EC 1.1.1.42). Catalysed by isocitrate dehydrogenase: N565_00565.

## Reaction sequence 2 (genes listed for only part of it)
1) Acetyl-CoA + Oxaloacetate <=> Citrate. Reaction R00351 (N565_01710), as in step 1 of reaction sequence 1.
2) Citrate <=> Isocitrate. Reaction R01325 (N565_00855), as in step 2 of reaction sequence 1. Then: Reaction R01900 (N565_00855), as in step 2 of reaction sequence 1. Alternatively: Reaction R01324 (N565_00855), as in step 2 of reaction sequence 1.
3) Isocitrate => 2-Oxoglutarate. Reaction R01899 (N565_00565), as in step 3 of reaction sequence 1. Then: Reaction R00268 (N565_00565), as in step 3 of reaction sequence 1. Alternatively: Reaction R00267 (N565_00565), as in step 3 of reaction sequence 1.
4) 2-Oxoglutarate + Enzyme N6-(lipoyl)lysine => [Dihydrolipoyllysine-residue succinyltransferase] S-succinyldihydrolipoyllysine. Reaction R00621 then R03316 or R01700. No gene is listed for this step.
5) [Dihydrolipoyllysine-residue succinyltransferase] S-succinyldihydrolipoyllysine <=> Succinyl-CoA + Enzyme N6-(dihydrolipoyl)lysine. Reaction R02570. No gene is listed for this step.
6) Enzyme N6-(dihydrolipoyl)lysine <=> Enzyme N6-(lipoyl)lysine. Reaction R07618. No gene is listed for this step.
- Alternative to steps 4-5: 2-Oxoglutarate <=> Succinyl-CoA. 2 Reduced ferredoxin + Succinyl-CoA + CO2 + 2 H+ <=> 2 Oxidized ferredoxin + 2-Oxoglutarate + CoA (R01197, EC 1.2.7.11, 1.2.7.3). Catalysed by 2-oxoglutarate/2-oxoacid ferredoxin oxidoreductase subunit alpha: N565_00570; 2-oxoglutarate/2-oxoacid ferredoxin oxidoreductase subunit beta: N565_00571; 2-oxoglutarate ferredoxin oxidoreductase subunit delta: oorD (N565_00569); 2-oxoglutarate ferredoxin oxidoreductase subunit gamma: oorC (N565_00572).
7) Succinyl-CoA <=> Succinate. ATP + Succinate + CoA <=> ADP + Orthophosphate + Succinyl-CoA (R00405, EC 6.2.1.5). Catalysed by succinyl-CoA synthetase alpha subunit: N565_00568; succinyl-CoA synthetase beta subunit: sucC (N565_00567).
8) Succinate <=> Fumarate. Quinone + Succinate <=> Hydroquinone + Fumarate (R02164, EC 1.3.5.1). Catalysed by succinate dehydrogenase flavoprotein subunit: N565_00441; succinate dehydrogenase iron-sulfur subunit: N565_00470; succinate dehydrogenase cytochrome b subunit: N565_00471; succinate dehydrogenase iron-sulfur subunit: frdB (N565_00442); succinate dehydrogenase subunit C: N565_00440.
9) Fumarate <=> (S)-Malate. (S)-Malate <=> Fumarate + H2O (R01082, EC 4.2.1.2). Catalysed by fumarate hydratase, class II: fumC (N565_01400).
10) (S)-Malate => Oxaloacetate. (S)-Malate + NAD+ <=> Oxaloacetate + NADH + H+ (R00342, EC 1.1.1.37). Catalysed by malate dehydrogenase: N565_00566. Alternatively: (S)-Malate + Quinone <=> Oxaloacetate + Hydroquinone (R00361, EC 1.1.5.4). Catalysed by malate dehydrogenase (quinone): N565_00426.

## Further reactions
- Pyruvate <=> Acetyl-CoA. 2 Reduced ferredoxin + Acetyl-CoA + CO2 + 2 H+ <=> 2 Oxidized ferredoxin + Pyruvate + CoA (R01196, EC 1.2.7.1, 1.2.7.11). Catalysed by 2-oxoglutarate/2-oxoacid ferredoxin oxidoreductase subunit alpha: N565_00570; 2-oxoglutarate/2-oxoacid ferredoxin oxidoreductase subunit beta: N565_00571; pyruvate-ferredoxin/flavodoxin oxidoreductase: N565_01507.
- Oxaloacetate => Phosphoenolpyruvate. ATP + Oxaloacetate <=> ADP + Phosphoenolpyruvate + CO2 (R00341, EC 4.1.1.49). Catalysed by phosphoenolpyruvate carboxykinase (ATP): N565_00942.
- Pyruvate => Oxaloacetate. ATP + Pyruvate + HCO3- <=> ADP + Orthophosphate + Oxaloacetate (R00344, EC 6.4.1.1). Catalysed by pyruvate carboxylase subunit A: N565_01050; pyruvate carboxylase subunit B: N565_00943.

This pathway is Citrate cycle (TCA cycle) - Campylobacter jejuni subsp. jejuni 00-2538.
KEGG pathway cjeu00020
Class: Metabolism > Carbohydrate metabolism

## Modules complete in this genome
- Citrate cycle, first carbon oxidation, oxaloacetate => 2-oxoglutarate (M00010)
- Gluconeogenesis, oxaloacetate => fructose-6P (M00003)
- Pyruvate oxidation, pyruvate => acetyl-CoA (M00307)
